Hyphomicrobium-nitrativorans (paromita98/RECONSTRUCTION-OF-GENOME-SCALE-METABOLIC-MODEL): glutathione degradation (DUG pathway-yeast)
Organism: Hyphomicrobium nitrativorans
13 reactions and 2 genes.

1. glutathione gamma-glutamylaminopeptidase, EC 3.4.19.13
   H2O + GSH -> L-Glutamate + Cys-Gly  (cytosol)
   Genes: NC_022997_1_1577237_1575618

2. L-alanyl-gamma-L-glutamate peptidase, EC 3.4.13.18
   H2O + L-alanine-L-glutamate <-> L-Glutamate + L-Alanine  (cytosol)
   Genes: NC_022997_1_2298804_2297272

3. L-cysteinylglycine dipeptidase, EC 3.4.11.1, 3.4.1.1
   H2O + Cys-Gly -> Glycine + L-Cysteine  (cytosol)
   Genes: NC_022997_1_2298804_2297272

4. Nalpha-(beta-alanyl)-L-histidine hydrolase, EC 3.4.13.18
   H2O + Carnosine <-> beta-Alanine + L-Histidine  (cytosol)
   Genes: NC_022997_1_2298804_2297272

5. alpha-Aminobutyryl histidine hydrolase, EC 3.4.13.18
   H2O + Homocarnosine <-> L-Histidine + GABA  (cytosol)
   Genes: NC_022997_1_2298804_2297272

6. aminopeptidase, EC 3.4.13.18
   H2O + ala-L-asp-L -> L-Alanine + L-Aspartate  (cytosol)
   Genes: NC_022997_1_2298804_2297272

7. aminopeptidase, EC 3.4.13.18
   H2O + Gly-Met -> L-Methionine + Glycine  (cytosol)
   Genes: NC_022997_1_2298804_2297272

8. aminopeptidase, EC 3.4.13.18
   H2O + gly-asp-L -> L-Aspartate + Glycine  (cytosol)
   Genes: NC_022997_1_2298804_2297272

9. aminopeptidase, EC 3.4.13.18
   H2O + Ala-Gln -> L-Glutamine + L-Alanine  (cytosol)
   Genes: NC_022997_1_2298804_2297272

10. aminopeptidase, EC 3.4.13.18
   H2O + L-alanylglycine -> L-Alanine + Glycine  (cytosol)
   Genes: NC_022997_1_2298804_2297272

11. aminopeptidase, EC 3.4.13.18
   H2O + Ala-His -> L-Alanine + L-Histidine  (cytosol)
   Genes: NC_022997_1_2298804_2297272

12. aminopeptidase, EC 3.4.13.18
   H2O + Ala-Leu -> L-Alanine + L-Leucine  (cytosol)
   Genes: NC_022997_1_2298804_2297272

13. aminopeptidase, EC 3.4.13.18
   H2O + Gly-Gln -> L-Glutamine + Glycine  (cytosol)
   Genes: NC_022997_1_2298804_2297272